Cardiolipin Biosynthesis CL(a-13:0/a-15:0/i-15:0/16:0) (SMP0360474)

Organism: Homo sapiens
Category: Metabolite Pathway / Metabolic

Description:
Cardiolipin (CL) is an important component of the inner mitochondrial membrane where it constitutes about 20% of the total lipid composition. It is essential for the optimal function of numerous enzymes that are involved in mitochondrial energy metabolism (Wikipedia). Cardiolipin biosynthesis occurs mainly in the mitochondria, but there also exists an alternative synthesis route for CDP-diacylglycerol that takes place in the endoplasmic reticulum. This second route may supplement this pathway. All membrane-localized enzymes are coloured dark green in the image. First, dihydroxyacetone phosphate (or glycerone phosphate) from glycolysis is used by the cytosolic enzyme glycerol-3-phosphate dehydrogenase [NAD(+)] to synthesize sn-glycerol 3-phosphate. Second, the mitochondrial outer membrane enzyme glycerol-3-phosphate acyltransferase esterifies an acyl-group to the sn-1 position of sn-glycerol 3-phosphate to form 1-acyl-sn-glycerol 3-phosphate (lysophosphatidic acid or LPA). Third, the enzyme 1-acyl-sn-glycerol-3-phosphate acyltransferase converts LPA into phosphatidic acid (PA or 1,2-diacyl-sn-glycerol 3-phosphate) by esterifying an acyl-group to the sn-2 position of the glycerol backbone. PA is then transferred to the inner mitochondrial membrane to continue cardiolipin synthesis. Fourth, magnesium-dependent phosphatidate cytidylyltransferase catalyzes the conversion of PA into CDP-diacylglycerol. Fifth, CDP-diacylglycerol--glycerol-3-phosphate 3-phosphatidyltransferase synthesizes phosphatidylglycerophosphate (PGP). Sixth, phosphatidylglycerophosphatase and protein-tyrosine phosphatase dephosphorylates PGP to form phosphatidylglycerol (PG). Last, cardiolipin synthase catalyzes the synthesis of cardiolipin by transferring a phosphatidyl group from a second CDP-diacylglycerol to PG. It requires a divalent metal cation cofactor.

Proteins:
Glycerol-3-phosphate dehydrogenase [NAD(+)], cytoplasmic (GPD1, P21695); 1-Acyl-sn-glycerol-3-phosphate acyltransferase epsilon (AGPAT5, Q9NUQ2); Phosphatidate cytidylyltransferase 2 (CDS2, O95674); CDP-diacylglycerol--glycerol-3-phosphate 3-phosphatidyltransferase, mitochondrial (PGS1, Q32NB8); Phosphatidylglycerophosphatase and protein-tyrosine phosphatase 1 (PTPMT1, Q8WUK0); Cardiolipin synthase (CRLS1, Q9UJA2); Glycerol-3-phosphate acyltransferase

Genes in the diagram:
GPAM

Metabolites:
Anteisopentadecanoyl-CoA; Anteisotridecanoyl-CoA; CDP-DG(a-13:0/a-15:0); Coenzyme A; Cytidine monophosphate; Cytidine triphosphate; Dihydroxyacetone phosphate; Glycerol 3-phosphate; Hydrogen Ion; LysoPA(a-13:0/0:0); NAD; NADH; PA(a-13:0/a-15:0); PG(16:0/16:0); PGP(a-13:0/a-15:0); Phosphate; Pyrophosphate; Water

Reactions among these elements:
1. Dihydroxyacetone phosphate + NADH => Glycerol 3-phosphate + NAD; enzyme: Glycerol-3-phosphate dehydrogenase [NAD(+)], cytoplasmic (GPD1)
2. Anteisotridecanoyl-CoA + Glycerol 3-phosphate => Coenzyme A + LysoPA(a-13:0/0:0); enzyme: Glycerol-3-phosphate acyltransferase (GPAM)
3. LysoPA(a-13:0/0:0) + Anteisopentadecanoyl-CoA => PA(a-13:0/a-15:0) + Coenzyme A; enzyme: 1-Acyl-sn-glycerol-3-phosphate acyltransferase epsilon (AGPAT5)
4. Cytidine triphosphate + PA(a-13:0/a-15:0) => Pyrophosphate + CDP-DG(a-13:0/a-15:0); enzyme: Phosphatidate cytidylyltransferase 2 (CDS2)
5. CDP-DG(a-13:0/a-15:0) + Glycerol 3-phosphate => PGP(a-13:0/a-15:0) + Cytidine monophosphate; enzyme: CDP-diacylglycerol--glycerol-3-phosphate 3-phosphatidyltransferase, mitochondrial (PGS1)

References:
PMID 16678169, PMID 21173190, PMID 22409430, PMID 16460752, PMID 24549054, PMID 7772607, PMID 14702039, PMID 17974005